Path2Models BMID000000142348: Butirosin and neomycin biosynthesis
Organism: Bordetella parapertussis (strain Bpp5)
2 reactions and 1 gene.
The model assigns no subsystems; reactions are grouped by the KEGG pathway of their KEGG reaction, so a group may be only a fragment of its pathway. Arrows are two-way because the pipeline did not curate directions.

reaction | equation | compartment | EC | gene rule | PMID
FMNH2:NADP+ oxidoreductase | 2 H(+) + flavin mononucleotide + NADPH ⇌ FMNH2 + NADP(+) | intracellular | 1.5.1.-, 1.5.1.29, 1.5.1.38, 1.5.1.39 | BN117_0602 | -
FMNH2:NAD+ oxidoreductase | 2 H(+) + NADH(2-) + flavin mononucleotide ⇌ FMNH2 + NAD(+) | intracellular | 1.5.1.-, 1.5.1.29, 1.5.1.39, 1.5.1.41, 1.5.1.42 | BN117_0602 | -